# Chloroalkane and chloroalkene degradation - Palleronia sp. THAF1
KEGG pathway maru00625
Organism: Palleronia sp. THAF1 (Prokaryotes > Bacteria > Alphaproteobacteria > Palleronia)
The steps and any description are KEGG's general ones. This genome's genes are matched to them by orthology.
Class: Metabolism > Xenobiotics biodegradation and metabolism

## Reactions
  2-Chloroethanol => Chloroacetaldehyde. 2-Chloroethanol + 2 Ferricytochrome c <=> Chloroacetaldehyde + 2 Ferrocytochrome c + 2 H+ (R05285, EC 1.1.2.8). Catalysed by alcohol dehydrogenase (cytochrome c): qedA (FIU81_10580).
  Chloroacetaldehyde => Chloroacetic acid. Chloroacetaldehyde + NAD+ + H2O <=> Chloroacetic acid + NADH + H+ (R05286, EC 1.2.1.3). Catalysed by aldehyde dehydrogenase (NAD+): aldA (FIU81_05120).
  Chloroacetic acid => Glycolate. Chloroacetic acid + H2O <=> Glycolate + Hydrochloric acid (R05287, EC 3.8.1.2). Catalysed by 2-haloacid dehalogenase: hdl_IVa (FIU81_12435), yihX (FIU81_14765), FIU81_07490, hadL (FIU81_06995).
  trans-3-Chloro-2-propene-1-ol => trans-3-Chloroallyl aldehyde. trans-3-Chloro-2-propene-1-ol + NAD+ <=> trans-3-Chloroallyl aldehyde + NADH + H+ (R05233, EC 1.1.1.1). Catalysed by S-(hydroxymethyl)glutathione dehydrogenase / alcohol dehydrogenase: flhA1 (FIU81_15585).
  trans-3-Chloroallyl aldehyde => trans-3-Chloroacrylic acid. trans-3-Chloroallyl aldehyde + H2O <=> trans-3-Chloroacrylic acid + 2 H+ (R05237, EC 1.2.1.3). Catalysed by aldehyde dehydrogenase (NAD+): aldA.
  cis-3-Chloro-2-propene-1-ol => cis-3-Chloroallyl aldehyde. cis-3-Chloro-2-propene-1-ol + NAD+ <=> cis-3-Chloroallyl aldehyde + NADH + H+ (R05234, EC 1.1.1.1). Catalysed by S-(hydroxymethyl)glutathione dehydrogenase / alcohol dehydrogenase: flhA1.
  cis-3-Chloroallyl aldehyde => cis-3-Chloroacrylic acid. cis-3-Chloroallyl aldehyde + H2O <=> cis-3-Chloroacrylic acid + 2 H+ (R05238, EC 1.2.1.3). Catalysed by aldehyde dehydrogenase (NAD+): aldA.
